One subsystem of SRR9275370.asm1 (Gibbons-Lab/2021_microbiome_course_data), a genome-scale metabolic model of an organism or community that the file does not name: 77 reactions and 1 gene.
The model file names no subsystems; reactions are grouped by the subsystem or pathway that their identifiers have in BiGG, VMH, KEGG or MetaCyc, so a group may be only a fragment of its pathway.

1. 4-aminobutyrate transport via diffusion (extracellular to periplasm)
   4-Aminobutanoate [extracellular space] ⇌ 4-Aminobutanoate [periplasm]

2. N-Acetyl-D-glucosamine transport via diffusion (extracellular to periplasm)
   N-Acetyl-D-glucosamine [extracellular space] ⇌ N-Acetyl-D-glucosamine [periplasm]

3. Adenine transport via diffusion (extracellular to periplasm)
   Adenine [extracellular space] ⇌ Adenine [periplasm]

4. AEP transport via diffusion extracellular to periplasm
   2-Aminoethylphosphonate [extracellular space] ⇌ 2-Aminoethylphosphonate [periplasm]

5. Alpha-ketoglutarate transport via diffusion (extracellular to periplasm)
   2-Oxoglutarate [extracellular space] ⇌ 2-Oxoglutarate [periplasm]

6. L-alanine transport via diffusion (extracellular to periplasm)
   L-Alanine [extracellular space] ⇌ L-Alanine [periplasm]

7. GlcNAc-anhMurNAc transport via diffusion (extracellular to periplasm)
   N-Acetyl-D-glucosamine(anhydrous)N-Acetylmuramic acid [extracellular space] ⇌ N-Acetyl-D-glucosamine(anhydrous)N-Acetylmuramic acid [periplasm]

8. Arbutin transport via diffusion (extracellular to periplasm)
   Arbutin [extracellular space] → Arbutin [periplasm]

9. L-arginine transport via diffusion (extracellular to periplasm)
   L-Arginine [extracellular space] ⇌ L-Arginine [periplasm]

10. L-asparagine transport via diffusion (extracellular to periplasm)
   L-Asparagine [extracellular space] ⇌ L-Asparagine [periplasm]

11. Arsenite transport via diffusion (extracellular to periplasm)
   Arsenite [extracellular space] ⇌ Arsenite [periplasm]

12. Beta-alanine transport via diffusion (extracellular to periplasm)
   Beta-Alanine [extracellular space] ⇌ Beta-Alanine [periplasm]

13. Calcium (Ca+2) transport via diffusion (extracellular to periplasm), EC 3.6.3.8
   Calcium [extracellular space] ⇌ Calcium [periplasm]

14. Cadmium (Cd+2) transport via diffusion (extracellular to periplasm)
   Cadmium [extracellular space] ⇌ Cadmium [periplasm]

15. Choline transport via diffusion (extracellular to periplasm)
   Choline [extracellular space] ⇌ Choline [periplasm]

16. Chitobiose transport via diffusion (extracellular to periplasm)
   N,N'-diacetylchitobiose [extracellular space] ⇌ N,N'-diacetylchitobiose [periplasm]

17. Citrate transport via diffusion (extracellular to periplasm)
   Citrate [extracellular space] ⇌ Citrate [periplasm]

18. Cellobiose transport transport via diffusion extracellular to periplasm
   Cellobiose [extracellular space] ⇌ Cellobiose [periplasm]

19. Chloride (Cl-1) transport via diffusion (extracellular to periplasm)
   Chloride [extracellular space] ⇌ Chloride [periplasm]

20. Chloramphenicol transport via diffusion (extracellular to periplasm)
   Chloramphenicol [extracellular space] ⇌ Chloramphenicol [periplasm]

21. CO2 transport via diffusion (extracellular to periplasm)
   CO2 [extracellular space] ⇌ CO2 [periplasm]
   Genes: none (spontaneous)

22. L-carnitine transport via diffusion (extracellular to periplasm)
   L-Carnitine [extracellular space] ⇌ L-Carnitine [periplasm]

23. 1,5-Diaminopentane transport via diffusion (extracellular to periplasm)
   1,5-Diaminopentane [extracellular space] ⇌ 1,5-Diaminopentane [periplasm]

24. Decanoate transport via diffusion (extracellular to periplasm)
   Decanoate (n-C10:0) [extracellular space] ⇌ Decanoate (n-C10:0) [periplasm]

25. D-serine transport via diffusion (extracellular to periplasm)
   D-Serine [extracellular space] ⇌ D-Serine [periplasm]

26. Ethanolamine transport via diffusion (extracellular)
   Ethanolamine [extracellular space] ⇌ Ethanolamine [periplasm]

27. Iron (II) transport via diffusion (extracellular to periplasm)
   Fe2+ [extracellular space] ⇌ Fe2+ [periplasm]

28. Iron (III) transport via diffusion (extracellular to periplasm)
   Iron (Fe3+) [extracellular space] ⇌ Iron (Fe3+) [periplasm]

29. Glycero-3-phosphocholine transport via diffusion (extracellular to periplasm)
   Sn-Glycero-3-phosphocholine [extracellular space] ⇌ Sn-Glycero-3-phosphocholine [periplasm]

30. Glycero-3-phosphoethanolamine transport via diffusion (extracellular to periplasm)
   Sn-Glycero-3-phosphoethanolamine [extracellular space] ⇌ Sn-Glycero-3-phosphoethanolamine [periplasm]

31. Glycero-3-phospho-1-inositol transport via diffusion (extracellular to periplasm)
   Sn-Glycero-3-phospho-1-inositol [extracellular space] ⇌ Sn-Glycero-3-phospho-1-inositol [periplasm]

32. Glycerophosphserine transport via diffusion (extracellular to periplasm)
   Glycerophosphoserine [extracellular space] ⇌ Glycerophosphoserine [periplasm]

33. D-galactose transport via diffusion (extracellular to periplasm)
   D-Galactose [extracellular space] ⇌ D-Galactose [periplasm]

34. L-glutamine transport via diffusion (extracellular to periplasm)
   L-Glutamine [extracellular space] ⇌ L-Glutamine [periplasm]

35. Glycine betaine transport via diffusion (extracellular to periplasm)
   Glycine betaine [extracellular space] ⇌ Glycine betaine [periplasm]

36. H2O transport via diffusion (extracellular to periplasm)
   H2O [extracellular space] ⇌ H2O [periplasm]
   Genes: none (spontaneous)

37. L-histidine transport via diffusion (extracellular to periplasm)
   L-Histidine [extracellular space] ⇌ L-Histidine [periplasm]

38. L-homoserine transport via diffusion (extracellular to periplasm)
   L-Homoserine [extracellular space] ⇌ L-Homoserine [periplasm]

39. Hexanoate transport via diffusion (extracellular to periplasm)
   Hexanoate (n-C6:0) [extracellular space] ⇌ Hexanoate (n-C6:0) [periplasm]

40. Citrate transport via diffusion extracellular to periplasm
   Isocitrate [extracellular space] ⇌ Isocitrate [periplasm]

41. L-alanyl-L-glutamate transport via diffusion (extracellular to periplasm)
   L-alanine-L-glutamate [extracellular space] ⇌ L-alanine-L-glutamate [periplasm]

42. Lactose transport via diffusion (extracellular to periplasm)
   Lactose [extracellular space] ⇌ Lactose [periplasm]

43. L-lysine transport via diffusion (extracellular to periplasm)
   L-Lysine [extracellular space] ⇌ L-Lysine [periplasm]

44. D-mannose transport via diffusion (extracellular to periplasm)
   D-Mannose [extracellular space] ⇌ D-Mannose [periplasm]

45. D-methionine transport via diffusion (extracellular to periplasm)
   D-Methionine [extracellular space] ⇌ D-Methionine [periplasm]

46. Magnesium (Mg+2) transport via diffusion (extracellular to periplasm)
   Magnesium [extracellular space] ⇌ Magnesium [periplasm]

47. S-methyl-L-methionine transport via diffusion (extracellular to periplasm)
   S-Methyl-L-methionine [extracellular space] ⇌ S-Methyl-L-methionine [periplasm]

48. Ammonia transport via diffusion (extracellular to periplasm)
   Ammonium [extracellular space] ⇌ Ammonium [periplasm]
   Genes: none (spontaneous)

49. Nitrite transport via diffusion (extracellular to periplasm)
   Nitrite [extracellular space] ⇌ Nitrite [periplasm]

50. Nitrate transport via diffusion (extracellular to periplasm)
   Nitrate [extracellular space] ⇌ Nitrate [periplasm]

51. Oxygen transport via diffusion (extracellular to periplasm)
   O2 [extracellular space] ⇌ O2 [periplasm]
   Genes: none (spontaneous)

52. Octanoate transport via diffusion (extracellular to periplasm)
   Octanoate (n-C8:0) [extracellular space] ⇌ Octanoate (n-C8:0) [periplasm]

53. Ornithine transport via diffusion (extracellular to periplasm)
   Ornithine [extracellular space] ⇌ Ornithine [periplasm]

54. Phenethylacetaldehyde transport via diffusion (extracellular to periplasm)
   Phenylacetaldehyde [extracellular space] ⇌ Phenylacetaldehyde [periplasm]

55. Phenethylamine transport via diffusion (extracellular to periplasm)
   Phenethylamine [extracellular space] ⇌ Phenethylamine [periplasm]

56. L-phenylalanine transport via diffusion (extracellular to periplasm)
   L-Phenylalanine [extracellular space] ⇌ L-Phenylalanine [periplasm]

57. Propionate transport via diffusion
   Propionate (n-C3:0) [extracellular space] ⇌ Propionate (n-C3:0) [periplasm]

58. L-proline transport via diffusion (extracellular to periplasm)
   L-Proline [extracellular space] ⇌ L-Proline [periplasm]

59. Putrescine transport via diffusion (extracellular to periplasm)
   Putrescine [extracellular space] ⇌ Putrescine [periplasm]

60. Raffinose transport transport via diffusion extracellular to periplasm
   Raffinose [extracellular space] ⇌ Raffinose [periplasm]

61. Ribose transport via diffusion (extracellular to periplasm)
   D-Ribose [extracellular space] ⇌ D-Ribose [periplasm]

62. Selenate transport via diffusion (extracellular to periplasm)
   Selenate [extracellular space] ⇌ Selenate [periplasm]

63. L-serine transport via diffusion (extracellular to periplasm)
   L-Serine [extracellular space] ⇌ L-Serine [periplasm]

64. Shikimate transport via diffusion (extracellular to periplasm)
   Shikimate [extracellular space] ⇌ Shikimate [periplasm]

65. Selenite transport via diffusion (extracellular to periplasm)
   Selenite [extracellular space] ⇌ Selenite [periplasm]

66. Sulfite transport via diffusion (extracellular to periplasm)
   Sulfite [extracellular space] ⇌ Sulfite [periplasm]

67. Sulfate transport via diffusion (extracellular to periplasm)
   Sulfate [extracellular space] ⇌ Sulfate [periplasm]

68. Sucrose transport transport via diffusion (extracellular to periplasm)
   Sucrose [extracellular space] ⇌ Sucrose [periplasm]

69. Sucrose transport via permease
   Sucrose [periplasm] → Sucrose [cytosol]
   Genes: k141_16_25

70. Tetrathionate transport via diffusion extracellular to periplasm
   Tetrathionate [extracellular space] ⇌ Tetrathionate [periplasm]

71. Thymine transport via diffusion (extracellular to periplasm)
   Thymine [extracellular space] ⇌ Thymine [periplasm]

72. Trehalose transport via diffusion (extracellular to periplasm)
   Trehalose [extracellular space] ⇌ Trehalose [periplasm]

73. L-tryptophan transport via diffusion (extracellular to periplasm)
   L-Tryptophan [extracellular space] ⇌ L-Tryptophan [periplasm]

74. L-tyrosine transport via diffusion (extracellular to periplasm)
   L-Tyrosine [extracellular space] ⇌ L-Tyrosine [periplasm]

75. Uric acid transport
   Urate [extracellular space] ⇌ Urate [periplasm]

76. Uracil transport via diffusion (extracellular to periplasm)
   Uracil [extracellular space] ⇌ Uracil [periplasm]

77. D-xylose transport via diffusion (extracellular to periplasm)
   D-Xylose [extracellular space] ⇌ D-Xylose [periplasm]

Subsystem: Transport, Outer Membrane Porin